Nocardia farcinica IFM 10152 (ModelSEED/ProjectNotebooks): Alanine, aspartate and glutamate metabolism
Organism: Nocardia farcinica IFM 10152
14 reactions and 23 genes.
The model file names no subsystems; reactions are grouped by the subsystem or pathway that their identifiers have in BiGG, VMH, KEGG or MetaCyc, so a group may be only a fragment of its pathway.

1. L-1-Pyrroline-5-carboxylate:NAD+ oxidoreductase, EC 1.5.1.12
   1-Pyrroline-5-carboxylate + NAD + 2 H2O <-> H+ + NADH + L-Glutamate  (cytosol)
   Genes: peg_4567

2. L-Glutamine:D-fructose-6-phosphate aminotransferase (hexose, EC 2.6.1.16
   L-Glutamine + D-fructose-6-phosphate <-> D-Glucosamine phosphate + L-Glutamate  (cytosol)
   Genes: peg_921

3. L-Glutamate 1-carboxy-lyase, EC 4.1.1.15
   H+ + L-Glutamate -> CO2 + GABA  (cytosol)
   Genes: peg_3456

4. L-Glutamate:NAD+ oxidoreductase (deaminating), EC 1.4.1.2, 1.4.1.3, 1.4.1.4
   NAD + H2O + L-Glutamate <-> H+ + NH3 + 2-Oxoglutarate + NADH  (cytosol)
   Genes: peg_1257 or peg_1336

5. L-Glutamate:NADP+ oxidoreductase (deaminating), EC 1.4.1.3, 1.4.1.4
   NADP + H2O + L-Glutamate <-> NADPH + H+ + NH3 + 2-Oxoglutarate  (cytosol)
   Genes: peg_4418

6. L-Aspartate:2-oxoglutarate aminotransferase, EC 2.6.1.1
   L-Aspartate + 2-Oxoglutarate <-> Oxaloacetate + L-Glutamate  (cytosol)
   Genes: peg_5215 or peg_1007

7. L-Glutamate:ammonia ligase (ADP-forming), EC 6.3.1.2
   NH3 + ATP + L-Glutamate -> ADP + Phosphate + H+ + L-Glutamine  (cytosol)
   Genes: peg_1685 or peg_1678 or peg_2094

8. L-aspartate:L-glutamine amido-ligase (AMP-forming), EC 6.3.5.4
   L-Aspartate + ATP + L-Glutamine + H2O -> AMP + PPi + L-Asparagine + L-Glutamate  (cytosol)
   Genes: peg_1723 or peg_2844

9. L-Glutamate:NADP+ oxidoreductase (transaminating), EC 1.4.1.13
   NADP + 2 L-Glutamate <-> NADPH + H+ + 2-Oxoglutarate + L-Glutamine  (cytosol)
   Genes: peg_177 or peg_178 or peg_2091

10. Succinate-semialdehyde:NADP+ oxidoreductase, EC 1.2.1.16, 1.2.1.79
   NADP + H2O + 4-Oxobutanoate <-> NADPH + 2 H+ + Succinate  (cytosol)
   Genes: peg_4804 or peg_2725

11. L-Citrulline:L-aspartate ligase (AMP-forming), EC 6.3.4.5
   L-Aspartate + ATP + Citrulline <-> AMP + PPi + L-Argininosuccinate  (cytosol)
   Genes: peg_1967

12. N-(L-Argininosuccinate) arginie-lyase, EC 4.3.2.1
   L-Argininosuccinate <-> L-Arginine + Fumarate  (cytosol)
   Genes: peg_1968

13. L-Alanine:NAD+ oxidoreductase (deaminating), EC 1.4.1.1
   NAD + H2O + L-Alanine <-> H+ + Pyruvate + NH3 + NADH  (cytosol)
   Genes: peg_1646

14. L-Aspartic acid:oxygen oxidoreductase (deaminating), EC 1.4.3.16, 1.4.3.2
   L-Aspartate + O2 + H2O -> NH3 + Oxaloacetate + H2O2  (cytosol)
   Genes: peg_1846 or peg_4528